# Biosynthesis of type II polyketide backbone - Amycolatopsis mediterranei RB
KEGG pathway amz01056
Organism: Amycolatopsis mediterranei RB (Prokaryotes > Bacteria > Actinomycetota > Amycolatopsis)
Projected from a reference pathway through KEGG orthologs, so not all of it need apply to this organism.
Class: Metabolism > Metabolism of terpenoids and polyketides

Reactions
- Malonyl-CoA => 3,5,7,9,11,13,15-Heptaoxo-hexadecanoyl-[acp]. 8 Malonyl-CoA + Acyl-carrier protein <=> 3,5,7,9,11,13,15-Heptaoxo-hexadecanoyl-[acp] + 8 CO2 + 8 CoA (R09258, EC 2.3.1.-). Catalysed by minimal PKS ketosynthase (KS/KS alpha): fabF (B737_5370); minimal PKS chain-length factor (CLF/KS beta): fabF (B737_5369); minimal PKS acyl carrier protein: actI (B737_5368).
- 3,5,7,9,11,13,15-Heptaoxo-hexadecanoyl-[acp] <=> 7,9,12-Octaketide intermediate 1 (R09259). Catalysed by minimal PKS ketosynthase (KS/KS alpha): fabF; minimal PKS chain-length factor (CLF/KS beta): fabF; minimal PKS acyl carrier protein: actI.
- Malonamoyl-[acyl-carrier protein] + Malonyl-CoA => 18-Carbamoyl-3,5,7,9,11,13,15,17-octaoxooctadecanoyl-[acp]. Malonamoyl-[acyl-carrier protein] + 8 Malonyl-CoA <=> 18-Carbamoyl-3,5,7,9,11,13,15,17-octaoxooctadecanoyl-[acp] + 8 CO2 + 8 CoA (R11516, EC 2.3.1.260). Catalysed by minimal PKS ketosynthase (KS/KS alpha): fabF; minimal PKS chain-length factor (CLF/KS beta): fabF; minimal PKS acyl carrier protein: actI.
- Malonyl-CoA => 3,5,7,9,11,13,15,17,19-Nonaoxo-eicosanoyl-[acp]. 10 Malonyl-CoA + Acyl-carrier protein <=> 3,5,7,9,11,13,15,17,19-Nonaoxo-eicosanoyl-[acp] + 10 CO2 + 10 CoA (R06643, EC 2.3.1.235, 2.3.1.-). Catalysed by minimal PKS ketosynthase (KS/KS alpha): fabF; minimal PKS chain-length factor (CLF/KS beta): fabF; minimal PKS acyl carrier protein: actI.
- Acetyl-CoA + Malonyl-CoA => 3,5,7,9,11,13,15-Heptaoxo-hexadecanoyl-[acp]. Acetyl-CoA + 7 Malonyl-CoA + Acyl-carrier protein <=> 3,5,7,9,11,13,15-Heptaoxo-hexadecanoyl-[acp] + 7 CO2 + 7 CoA (R06635, EC 2.3.1.-). Catalysed by minimal PKS ketosynthase (KS/KS alpha): fabF; minimal PKS chain-length factor (CLF/KS beta): fabF; minimal PKS acyl carrier protein: actI.
- Butanoyl-CoA + Malonyl-CoA => 3,5,7,9,11,13,15-Heptaoxo-octadecanoyl-[acp]. Butanoyl-CoA + 7 Malonyl-CoA + Acyl-carrier protein <=> 3,5,7,9,11,13,15-Heptaoxo-octadecanoyl-[acp] + 7 CO2 + 7 CoA (R06637, EC 2.3.1.-). Catalysed by minimal PKS ketosynthase (KS/KS alpha): fabF; minimal PKS chain-length factor (CLF/KS beta): fabF; minimal PKS acyl carrier protein: actI.
- Malonyl-CoA + Propanoyl-CoA => 3,5,7,9,11,13,15,17,19-Nonaoxo-henicosanoyl-[acp]. Propanoyl-CoA + 9 Malonyl-CoA + Acyl-carrier protein <=> 3,5,7,9,11,13,15,17,19-Nonaoxo-henicosanoyl-[acp] + 9 CO2 + 9 CoA (R06644, EC 2.3.1.-). Catalysed by minimal PKS ketosynthase (KS/KS alpha): fabF; minimal PKS chain-length factor (CLF/KS beta): fabF; minimal PKS acyl carrier protein: actI.
- Butanoyl-CoA + Malonyl-CoA => 3,5,7,9,11,13,15,17,19-Nonaoxo-docosanoyl-[acp]. Butanoyl-CoA + 9 Malonyl-CoA + Acyl-carrier protein <=> 3,5,7,9,11,13,15,17,19-Nonaoxo-docosanoyl-[acp] + 9 CO2 + 9 CoA (R06645, EC 2.3.1.-). Catalysed by minimal PKS ketosynthase (KS/KS alpha): fabF; minimal PKS chain-length factor (CLF/KS beta): fabF; minimal PKS acyl carrier protein: actI.
